Pathway: Fatty acid metabolism - Azospirillum brasilense Sp 7
KEGG pathway abf01212
Organism: Azospirillum brasilense Sp 7 (Prokaryotes > Bacteria > Alphaproteobacteria > Azospirillum)
Derived from the reference map by orthology, which does not show that the pathway is active here.
Class: Pathway map

Fatty acid biosynthesis, elongation (module M00083, complete in this genome):
Step 1: Acetyl-[acyl-carrier protein] + Malonyl-[acyl-carrier protein] => Acetoacetyl-[acp]. Acetyl-[acyl-carrier protein] + Malonyl-[acyl-carrier protein] <=> Acetoacetyl-[acp] + CO2 + Acyl-carrier protein (R04355, EC 2.3.1.179, 2.3.1.41). Catalysed by 3-oxoacyl-[acyl-carrier-protein] synthase I: AMK58_11145; 3-oxoacyl-[acyl-carrier-protein] synthase II: AMK58_07400, AMK58_11130.
Step 2: Acetoacetyl-[acp] => (3R)-3-Hydroxybutanoyl-[acyl-carrier protein]. (3R)-3-Hydroxybutanoyl-[acyl-carrier protein] + NADP+ <=> Acetoacetyl-[acp] + NADPH + H+ (R04533, EC 1.1.1.100). Catalysed by 3-oxoacyl-[acyl-carrier protein] reductase: AMK58_07390, fabG (AMK58_11135), AMK58_15980, AMK58_18295, AMK58_18365, AMK58_21185, AMK58_22515, AMK58_22760, AMK58_23680, fabG (AMK58_26095).
Step 3: (3R)-3-Hydroxybutanoyl-[acyl-carrier protein] => But-2-enoyl-[acyl-carrier protein]. (3R)-3-Hydroxybutanoyl-[acyl-carrier protein] <=> But-2-enoyl-[acyl-carrier protein] + H2O (R04428, EC 4.2.1.59). Catalysed by 3-hydroxyacyl-[acyl-carrier-protein] dehydratase: AMK58_06305.
Step 4: But-2-enoyl-[acyl-carrier protein] => Butyryl-[acp]. Butyryl-[acp] + NAD+ <=> But-2-enoyl-[acyl-carrier protein] + NADH + H+ (R04429, EC 1.3.1.9). Catalysed by enoyl-[acyl-carrier protein] reductase I: AMK58_07105, AMK58_09650; enoyl-[acyl-carrier protein] reductase II: AMK58_21040. Alternatively: Butyryl-[acp] + NADP+ <=> But-2-enoyl-[acyl-carrier protein] + NADPH + H+ (R04430, EC 1.3.1.10). Catalysed by enoyl-[acyl-carrier protein] reductase I: AMK58_07105, AMK58_09650.
Step 5: Butyryl-[acp] + Malonyl-[acyl-carrier protein] => 3-Oxohexanoyl-[acp]. Butyryl-[acp] + Malonyl-[acyl-carrier protein] <=> 3-Oxohexanoyl-[acp] + CO2 + Acyl-carrier protein (R04952, EC 2.3.1.179, 2.3.1.41). Catalysed by 3-oxoacyl-[acyl-carrier-protein] synthase I: AMK58_11145; 3-oxoacyl-[acyl-carrier-protein] synthase II: AMK58_07400, AMK58_11130.
Step 6: 3-Oxohexanoyl-[acp] => (3R)-3-Hydroxyhexanoyl-[acyl-carrier protein]. (3R)-3-Hydroxyhexanoyl-[acyl-carrier protein] + NADP+ <=> 3-Oxohexanoyl-[acp] + NADPH + H+ (R04953, EC 1.1.1.100). Catalysed by 3-oxoacyl-[acyl-carrier protein] reductase: AMK58_07390, fabG, AMK58_15980, AMK58_18295, AMK58_18365, AMK58_21185, AMK58_22515, AMK58_22760, AMK58_23680.
Step 7: (3R)-3-Hydroxyhexanoyl-[acyl-carrier protein] => trans-Hex-2-enoyl-[acp]. (3R)-3-Hydroxyhexanoyl-[acyl-carrier protein] <=> trans-Hex-2-enoyl-[acp] + H2O (R04954, EC 4.2.1.59). Catalysed by 3-hydroxyacyl-[acyl-carrier-protein] dehydratase: AMK58_06305.
Step 8: trans-Hex-2-enoyl-[acp] => Hexanoyl-[acp]. Hexanoyl-[acp] + NAD+ <=> trans-Hex-2-enoyl-[acp] + NADH + H+ (R04955, EC 1.3.1.9). Catalysed by enoyl-[acyl-carrier protein] reductase I: AMK58_07105, AMK58_09650; enoyl-[acyl-carrier protein] reductase II: AMK58_21040. Alternatively: Hexanoyl-[acp] + NADP+ <=> trans-Hex-2-enoyl-[acp] + NADPH + H+ (R04956, EC 1.3.1.10). Catalysed by enoyl-[acyl-carrier protein] reductase I: AMK58_07105, AMK58_09650.
Step 9: Hexanoyl-[acp] + Malonyl-[acyl-carrier protein] => 3-Oxooctanoyl-[acp]. Hexanoyl-[acp] + Malonyl-[acyl-carrier protein] <=> 3-Oxooctanoyl-[acp] + CO2 + Acyl-carrier protein (R04957, EC 2.3.1.179, 2.3.1.41). Catalysed by 3-oxoacyl-[acyl-carrier-protein] synthase I: AMK58_11145; 3-oxoacyl-[acyl-carrier-protein] synthase II: AMK58_07400, AMK58_11130.
Step 10: 3-Oxooctanoyl-[acp] => (3R)-3-Hydroxyoctanoyl-[acyl-carrier protein]. (3R)-3-Hydroxyoctanoyl-[acyl-carrier protein] + NADP+ <=> 3-Oxooctanoyl-[acp] + NADPH + H+ (R04536, EC 1.1.1.100). Catalysed by 3-oxoacyl-[acyl-carrier protein] reductase: AMK58_07390, fabG, AMK58_15980, AMK58_18295, AMK58_18365, AMK58_21185, AMK58_22515, AMK58_22760, AMK58_23680.
Step 11: (3R)-3-Hydroxyoctanoyl-[acyl-carrier protein] => trans-Oct-2-enoyl-[acp]. (3R)-3-Hydroxyoctanoyl-[acyl-carrier protein] <=> trans-Oct-2-enoyl-[acp] + H2O (R04537, EC 4.2.1.59). Catalysed by 3-hydroxyacyl-[acyl-carrier-protein] dehydratase: AMK58_06305.
Step 12: trans-Oct-2-enoyl-[acp] => Octanoyl-[acp]. Octanoyl-[acp] + NAD+ <=> trans-Oct-2-enoyl-[acp] + NADH + H+ (R04958, EC 1.3.1.9). Catalysed by enoyl-[acyl-carrier protein] reductase I: AMK58_07105, AMK58_09650; enoyl-[acyl-carrier protein] reductase II: AMK58_21040. Alternatively: Octanoyl-[acp] + NADP+ <=> trans-Oct-2-enoyl-[acp] + NADPH + H+ (R04959, EC 1.3.1.10). Catalysed by enoyl-[acyl-carrier protein] reductase I: AMK58_07105, AMK58_09650.
Step 13: Octanoyl-[acp] + Malonyl-[acyl-carrier protein] => 3-Oxodecanoyl-[acp]. Octanoyl-[acp] + Malonyl-[acyl-carrier protein] <=> 3-Oxodecanoyl-[acp] + CO2 + Acyl-carrier protein (R04960, EC 2.3.1.179, 2.3.1.41). Catalysed by 3-oxoacyl-[acyl-carrier-protein] synthase I: AMK58_11145; 3-oxoacyl-[acyl-carrier-protein] synthase II: AMK58_07400, AMK58_11130.
Step 14: 3-Oxodecanoyl-[acp] => (3R)-3-Hydroxydecanoyl-[acyl-carrier protein]. (3R)-3-Hydroxydecanoyl-[acyl-carrier protein] + NADP+ <=> 3-Oxodecanoyl-[acp] + NADPH (R04534, EC 1.1.1.100). Catalysed by 3-oxoacyl-[acyl-carrier protein] reductase: AMK58_07390, fabG, AMK58_15980, AMK58_18295, AMK58_18365, AMK58_21185, AMK58_22515, AMK58_22760, AMK58_23680.
Step 15: (3R)-3-Hydroxydecanoyl-[acyl-carrier protein] => trans-Dec-2-enoyl-[acp]. (3R)-3-Hydroxydecanoyl-[acyl-carrier protein] <=> trans-Dec-2-enoyl-[acp] + H2O (R04535, EC 4.2.1.59). Catalysed by 3-hydroxyacyl-[acyl-carrier-protein] dehydratase: AMK58_06305.
Step 16: trans-Dec-2-enoyl-[acp] => Decanoyl-[acp]. Decanoyl-[acp] + NAD+ <=> trans-Dec-2-enoyl-[acp] + NADH + H+ (R04961, EC 1.3.1.9). Catalysed by enoyl-[acyl-carrier protein] reductase I: AMK58_07105, AMK58_09650; enoyl-[acyl-carrier protein] reductase II: AMK58_21040. Alternatively: Decanoyl-[acp] + NADP+ <=> trans-Dec-2-enoyl-[acp] + NADPH + H+ (R04962, EC 1.3.1.10). Catalysed by enoyl-[acyl-carrier protein] reductase I: AMK58_07105, AMK58_09650.
Step 17: Decanoyl-[acp] + Malonyl-[acyl-carrier protein] => 3-Oxododecanoyl-[acp]. Decanoyl-[acp] + Malonyl-[acyl-carrier protein] <=> 3-Oxododecanoyl-[acp] + CO2 + Acyl-carrier protein (R04963, EC 2.3.1.179, 2.3.1.41). Catalysed by 3-oxoacyl-[acyl-carrier-protein] synthase I: AMK58_11145; 3-oxoacyl-[acyl-carrier-protein] synthase II: AMK58_07400, AMK58_11130.
Step 18: 3-Oxododecanoyl-[acp] => (3R)-3-Hydroxydodecanoyl-[acyl-carrier protein]. (3R)-3-Hydroxydodecanoyl-[acyl-carrier protein] + NADP+ <=> 3-Oxododecanoyl-[acp] + NADPH + H+ (R04964, EC 1.1.1.100). Catalysed by 3-oxoacyl-[acyl-carrier protein] reductase: AMK58_07390, fabG, AMK58_15980, AMK58_18295, AMK58_18365, AMK58_21185, AMK58_22515, AMK58_22760, AMK58_23680.
Step 19: (3R)-3-Hydroxydodecanoyl-[acyl-carrier protein] => trans-Dodec-2-enoyl-[acp]. (3R)-3-Hydroxydodecanoyl-[acyl-carrier protein] <=> trans-Dodec-2-enoyl-[acp] + H2O (R04965, EC 4.2.1.59). Catalysed by 3-hydroxyacyl-[acyl-carrier-protein] dehydratase: AMK58_06305.
Step 20: trans-Dodec-2-enoyl-[acp] => Dodecanoyl-[acyl-carrier protein]. Dodecanoyl-[acyl-carrier protein] + NAD+ <=> trans-Dodec-2-enoyl-[acp] + NADH + H+ (R04724, EC 1.3.1.9). Catalysed by enoyl-[acyl-carrier protein] reductase I: AMK58_07105, AMK58_09650; enoyl-[acyl-carrier protein] reductase II: AMK58_21040. Alternatively: Dodecanoyl-[acyl-carrier protein] + NADP+ <=> trans-Dodec-2-enoyl-[acp] + NADPH + H+ (R04725, EC 1.3.1.10). Catalysed by enoyl-[acyl-carrier protein] reductase I: AMK58_07105, AMK58_09650.
Step 21: Dodecanoyl-[acyl-carrier protein] + Malonyl-[acyl-carrier protein] => 3-Oxotetradecanoyl-[acp]. Dodecanoyl-[acyl-carrier protein] + Malonyl-[acyl-carrier protein] <=> 3-Oxotetradecanoyl-[acp] + CO2 + Acyl-carrier protein (R04726, EC 2.3.1.179, 2.3.1.41). Catalysed by 3-oxoacyl-[acyl-carrier-protein] synthase I: AMK58_11145; 3-oxoacyl-[acyl-carrier-protein] synthase II: AMK58_07400, AMK58_11130.
Step 22: 3-Oxotetradecanoyl-[acp] => (3R)-3-Hydroxytetradecanoyl-[acyl-carrier protein]. (3R)-3-Hydroxytetradecanoyl-[acyl-carrier protein] + NADP+ <=> 3-Oxotetradecanoyl-[acp] + NADPH + H+ (R04566, EC 1.1.1.100). Catalysed by 3-oxoacyl-[acyl-carrier protein] reductase: AMK58_07390, fabG, AMK58_15980, AMK58_18295, AMK58_18365, AMK58_21185, AMK58_22515, AMK58_22760, AMK58_23680.
Step 23: (3R)-3-Hydroxytetradecanoyl-[acyl-carrier protein] => trans-Tetradec-2-enoyl-[acp]. (3R)-3-Hydroxytetradecanoyl-[acyl-carrier protein] <=> trans-Tetradec-2-enoyl-[acp] + H2O (R04568, EC 4.2.1.59). Catalysed by 3-hydroxyacyl-[acyl-carrier-protein] dehydratase: AMK58_06305.
Step 24: trans-Tetradec-2-enoyl-[acp] => Tetradecanoyl-[acp]. Tetradecanoyl-[acp] + NAD+ <=> trans-Tetradec-2-enoyl-[acp] + NADH + H+ (R04966, EC 1.3.1.9). Catalysed by enoyl-[acyl-carrier protein] reductase I: AMK58_07105, AMK58_09650; enoyl-[acyl-carrier protein] reductase II: AMK58_21040. Alternatively: Tetradecanoyl-[acp] + NADP+ <=> trans-Tetradec-2-enoyl-[acp] + NADPH + H+ (R04967, EC 1.3.1.10). Catalysed by enoyl-[acyl-carrier protein] reductase I: AMK58_07105, AMK58_09650.
Step 25: Tetradecanoyl-[acp] + Malonyl-[acyl-carrier protein] => 3-Oxohexadecanoyl-[acp]. Tetradecanoyl-[acp] + Malonyl-[acyl-carrier protein] <=> 3-Oxohexadecanoyl-[acp] + CO2 + Acyl-carrier protein (R04968, EC 2.3.1.179, 2.3.1.41). Catalysed by 3-oxoacyl-[acyl-carrier-protein] synthase I: AMK58_11145; 3-oxoacyl-[acyl-carrier-protein] synthase II: AMK58_07400, AMK58_11130.
Step 26: 3-Oxohexadecanoyl-[acp] => (3R)-3-Hydroxypalmitoyl-[acyl-carrier protein]. (3R)-3-Hydroxypalmitoyl-[acyl-carrier protein] + NADP+ <=> 3-Oxohexadecanoyl-[acp] + NADPH + H+ (R04543, EC 1.1.1.100). Catalysed by 3-oxoacyl-[acyl-carrier protein] reductase: AMK58_07390, fabG, AMK58_15980, AMK58_18295, AMK58_18365, AMK58_21185, AMK58_22515, AMK58_22760, AMK58_23680.
Step 27: (3R)-3-Hydroxypalmitoyl-[acyl-carrier protein] => trans-Hexadec-2-enoyl-[acp]. (3R)-3-Hydroxypalmitoyl-[acyl-carrier protein] <=> trans-Hexadec-2-enoyl-[acp] + H2O (R04544, EC 4.2.1.59). Catalysed by 3-hydroxyacyl-[acyl-carrier-protein] dehydratase: AMK58_06305.
Step 28: trans-Hexadec-2-enoyl-[acp] => Hexadecanoyl-[acp]. Hexadecanoyl-[acp] + NAD+ <=> trans-Hexadec-2-enoyl-[acp] + NADH + H+ (R04969, EC 1.3.1.9). Catalysed by enoyl-[acyl-carrier protein] reductase I: AMK58_07105, AMK58_09650; enoyl-[acyl-carrier protein] reductase II: AMK58_21040. Alternatively: Hexadecanoyl-[acp] + NADP+ <=> trans-Hexadec-2-enoyl-[acp] + NADPH + H+ (R04970, EC 1.3.1.10). Catalysed by enoyl-[acyl-carrier protein] reductase I: AMK58_07105, AMK58_09650.

beta-Oxidation (module M00087, complete in this genome):
Step 1: Palmitoyl-CoA => trans-Hexadec-2-enoyl-CoA. Palmitoyl-CoA + FAD <=> trans-Hexadec-2-enoyl-CoA + FADH2 (R01279, EC 1.3.8.7). Catalysed by acyl-CoA dehydrogenase: AMK58_08915, AMK58_14515, AMK58_22570.
Step 2: trans-Hexadec-2-enoyl-CoA <=> (S)-3-Hydroxyhexadecanoyl-CoA. (S)-3-Hydroxyhexadecanoyl-CoA <=> trans-Hexadec-2-enoyl-CoA + H2O (R04738, EC 4.2.1.17). Catalysed by enoyl-CoA hydratase: AMK58_00900.
Step 3: (S)-3-Hydroxyhexadecanoyl-CoA <=> 3-Oxopalmitoyl-CoA. (S)-3-Hydroxyhexadecanoyl-CoA + NAD+ <=> 3-Oxopalmitoyl-CoA + NADH + H+ (R04737, EC 1.1.1.35). Catalysed by 3-hydroxyacyl-CoA dehydrogenase: AMK58_19430.
Step 4: 3-Oxopalmitoyl-CoA <=> Tetradecanoyl-CoA + Acetyl-CoA. Tetradecanoyl-CoA + Acetyl-CoA <=> CoA + 3-Oxopalmitoyl-CoA (R03991, EC 2.3.1.16). Catalysed by acetyl-CoA acyltransferase: AMK58_19435.
Step 5: Tetradecanoyl-CoA => trans-Tetradec-2-enoyl-CoA. Tetradecanoyl-CoA + FAD <=> trans-Tetradec-2-enoyl-CoA + FADH2 (R03990, EC 1.3.8.7). Catalysed by acyl-CoA dehydrogenase: AMK58_08915, AMK58_14515, AMK58_22570.
Step 6: trans-Tetradec-2-enoyl-CoA <=> (S)-3-Hydroxytetradecanoyl-CoA. (S)-3-Hydroxytetradecanoyl-CoA <=> trans-Tetradec-2-enoyl-CoA + H2O (R04740, EC 4.2.1.17). Catalysed by enoyl-CoA hydratase: AMK58_00900.
Step 7: (S)-3-Hydroxytetradecanoyl-CoA <=> 3-Oxotetradecanoyl-CoA. (S)-3-Hydroxytetradecanoyl-CoA + NAD+ <=> 3-Oxotetradecanoyl-CoA + NADH (R04739, EC 1.1.1.35). Catalysed by 3-hydroxyacyl-CoA dehydrogenase: AMK58_19430.
Step 8: 3-Oxotetradecanoyl-CoA <=> Lauroyl-CoA + Acetyl-CoA. Lauroyl-CoA + Acetyl-CoA <=> CoA + 3-Oxotetradecanoyl-CoA (R03858, EC 2.3.1.16). Catalysed by acetyl-CoA acyltransferase: AMK58_19435.
Step 9: Lauroyl-CoA => 2-trans-Dodecenoyl-CoA. Lauroyl-CoA + FAD <=> 2-trans-Dodecenoyl-CoA + FADH2 (R03857, EC 1.3.8.7). Catalysed by acyl-CoA dehydrogenase: AMK58_08915, AMK58_14515, AMK58_22570.
Step 10: 2-trans-Dodecenoyl-CoA <=> (S)-3-Hydroxydodecanoyl-CoA. (S)-3-Hydroxydodecanoyl-CoA <=> 2-trans-Dodecenoyl-CoA + H2O (R04170, EC 4.2.1.17). Catalysed by enoyl-CoA hydratase: AMK58_00900.
Step 11: (S)-3-Hydroxydodecanoyl-CoA <=> 3-Oxododecanoyl-CoA. (S)-3-Hydroxydodecanoyl-CoA + NAD+ <=> 3-Oxododecanoyl-CoA + NADH + H+ (R04741, EC 1.1.1.35). Catalysed by 3-hydroxyacyl-CoA dehydrogenase: AMK58_19430.
Step 12: 3-Oxododecanoyl-CoA <=> Decanoyl-CoA + Acetyl-CoA. Decanoyl-CoA + Acetyl-CoA <=> CoA + 3-Oxododecanoyl-CoA (R04742, EC 2.3.1.16). Catalysed by acetyl-CoA acyltransferase: AMK58_19435.
Step 13: Decanoyl-CoA => trans-Dec-2-enoyl-CoA. Decanoyl-CoA + FAD <=> trans-Dec-2-enoyl-CoA + FADH2 (R04754, EC 1.3.8.7). Catalysed by acyl-CoA dehydrogenase: AMK58_08915, AMK58_14515, AMK58_22570.
Step 14: trans-Dec-2-enoyl-CoA <=> (S)-Hydroxydecanoyl-CoA. (S)-Hydroxydecanoyl-CoA <=> trans-Dec-2-enoyl-CoA + H2O (R04744, EC 4.2.1.17). Catalysed by enoyl-CoA hydratase: AMK58_00900.
Step 15: (S)-Hydroxydecanoyl-CoA <=> 3-Oxodecanoyl-CoA. (S)-Hydroxydecanoyl-CoA + NAD+ <=> 3-Oxodecanoyl-CoA + NADH + H+ (R04743, EC 1.1.1.35). Catalysed by 3-hydroxyacyl-CoA dehydrogenase: AMK58_19430.
Step 16: 3-Oxodecanoyl-CoA <=> Octanoyl-CoA + Acetyl-CoA. Octanoyl-CoA + Acetyl-CoA <=> CoA + 3-Oxodecanoyl-CoA (R03778, EC 2.3.1.16). Catalysed by acetyl-CoA acyltransferase: AMK58_19435.
Step 17: Octanoyl-CoA => trans-Oct-2-enoyl-CoA. Octanoyl-CoA + FAD <=> trans-Oct-2-enoyl-CoA + FADH2 (R03777, EC 1.3.8.7). Catalysed by acyl-CoA dehydrogenase: AMK58_08915, AMK58_14515, AMK58_22570.
Step 18: trans-Oct-2-enoyl-CoA <=> (S)-3-Hydroxyoctanoyl-CoA. (S)-3-Hydroxyoctanoyl-CoA <=> trans-Oct-2-enoyl-CoA + H2O (R04746, EC 4.2.1.17). Catalysed by enoyl-CoA hydratase: AMK58_00900.
Step 19: (S)-3-Hydroxyoctanoyl-CoA <=> 3-Oxooctanoyl-CoA. (S)-3-Hydroxyoctanoyl-CoA + NAD+ <=> 3-Oxooctanoyl-CoA + NADH + H+ (R04745, EC 1.1.1.35). Catalysed by 3-hydroxyacyl-CoA dehydrogenase: AMK58_19430.
Step 20: 3-Oxooctanoyl-CoA <=> Hexanoyl-CoA + Acetyl-CoA. Hexanoyl-CoA + Acetyl-CoA <=> CoA + 3-Oxooctanoyl-CoA (R04747, EC 2.3.1.16). Catalysed by acetyl-CoA acyltransferase: AMK58_19435.
Step 21: Hexanoyl-CoA => trans-Hex-2-enoyl-CoA. Hexanoyl-CoA + FAD <=> trans-Hex-2-enoyl-CoA + FADH2 (R04751, EC 1.3.8.1, 1.3.8.7). Catalysed by butyryl-CoA dehydrogenase: AMK58_23240; acyl-CoA dehydrogenase: AMK58_08915, AMK58_14515, AMK58_22570.
Step 22: trans-Hex-2-enoyl-CoA <=> (S)-Hydroxyhexanoyl-CoA. (S)-Hydroxyhexanoyl-CoA <=> trans-Hex-2-enoyl-CoA + H2O (R04749, EC 4.2.1.17). Catalysed by enoyl-CoA hydratase: AMK58_00900.
Step 23: (S)-Hydroxyhexanoyl-CoA <=> 3-Oxohexanoyl-CoA. (S)-Hydroxyhexanoyl-CoA + NAD+ <=> 3-Oxohexanoyl-CoA + NADH + H+ (R04748, EC 1.1.1.35). Catalysed by 3-hydroxyacyl-CoA dehydrogenase: AMK58_19430.
Step 24: 3-Oxohexanoyl-CoA <=> Butanoyl-CoA + Acetyl-CoA. Acetyl-CoA + Butanoyl-CoA <=> CoA + 3-Oxohexanoyl-CoA (R01177, EC 2.3.1.16, 2.3.1.9). Catalysed by acetyl-CoA C-acetyltransferase: AMK58_22500, AMK58_23235, AMK58_26795; acetyl-CoA acyltransferase: AMK58_19435.
Step 25: Butanoyl-CoA <=> Crotonoyl-CoA. Butanoyl-CoA + FAD <=> FADH2 + Crotonoyl-CoA (R01175, EC 1.3.8.1, 1.3.8.7). Catalysed by butyryl-CoA dehydrogenase: AMK58_23240; acyl-CoA dehydrogenase: AMK58_08915, AMK58_14515, AMK58_22570.
Step 26: Crotonoyl-CoA <=> (S)-3-Hydroxybutanoyl-CoA. (S)-3-Hydroxybutanoyl-CoA <=> Crotonoyl-CoA + H2O (R03026, EC 4.2.1.17). Catalysed by enoyl-CoA hydratase: AMK58_00900.
Step 27: (S)-3-Hydroxybutanoyl-CoA <=> Acetoacetyl-CoA. (S)-3-Hydroxybutanoyl-CoA + NAD+ <=> Acetoacetyl-CoA + NADH + H+ (R01975, EC 1.1.1.35). Catalysed by 3-hydroxyacyl-CoA dehydrogenase: AMK58_19430.
Step 28: Acetoacetyl-CoA <=> Acetyl-CoA. 2 Acetyl-CoA <=> CoA + Acetoacetyl-CoA (R00238, EC 2.3.1.16, 2.3.1.9). Catalysed by acetyl-CoA C-acetyltransferase: AMK58_22500, AMK58_23235, AMK58_26795; acetyl-CoA acyltransferase: AMK58_19435.

Fatty acid biosynthesis, initiation (module M00082, complete in this genome):
Step 1: Acetyl-CoA => Malonyl-CoA. ATP + Acetyl-CoA + HCO3- <=> ADP + Orthophosphate + Malonyl-CoA (R00742, EC 6.4.1.2). Catalysed by acetyl-CoA carboxylase, biotin carboxylase subunit: AMK58_04225; acetyl-CoA carboxylase carboxyl transferase subunit alpha: AMK58_12470; acetyl-CoA carboxylase carboxyl transferase subunit beta: AMK58_01640; acetyl-CoA carboxylase biotin carboxyl carrier protein: AMK58_04220.
Step 2: Malonyl-CoA => Malonyl-[acyl-carrier protein]. Malonyl-CoA + Acyl-carrier protein <=> CoA + Malonyl-[acyl-carrier protein] (R01626, EC 2.3.1.39). Catalysed by [acyl-carrier-protein] S-malonyltransferase: AMK58_07385.
Step 3: From the substrate of step 1: Acetyl-CoA => Acetyl-[acyl-carrier protein]. Reaction R01624. No gene is listed for this step.
Step 4: Acetyl-[acyl-carrier protein] + Malonyl-[acyl-carrier protein] => Acetoacetyl-[acp]. Reaction R04355 (AMK58_11145, AMK58_07400, AMK58_11130), as in step 1 of module M00083.
* Alternative to steps 3-4: Acetyl-CoA + Malonyl-[acyl-carrier protein] => Acetoacetyl-[acp]. Acetyl-CoA + Malonyl-[acyl-carrier protein] <=> Acetoacetyl-[acp] + CoA + CO2 (R10707, EC 2.3.1.180). Catalysed by 3-oxoacyl-[acyl-carrier-protein] synthase III: AMK58_08245, AMK58_18290, AMK58_18360.

Further reactions:
* Hexadecanoic acid => Palmitoyl-CoA. ATP + Hexadecanoic acid + CoA <=> AMP + Palmitoyl-CoA + Diphosphate (R01280, EC 6.2.1.3). Catalysed by long-chain-fatty-acid---CoA ligase: AMK58_08140, AMK58_23195, AMK58_27315.
* Hexadecanoyl-[acp] => 3-Oxostearoyl-[acp]. Hexadecanoyl-[acp] + Malonyl-[acyl-carrier protein] <=> 3-Oxostearoyl-[acp] + Acyl-carrier protein + CO2 (R07762, EC 2.3.1.179, 2.3.1.41). Catalysed by 3-oxoacyl-[acyl-carrier-protein] synthase I: AMK58_11145; 3-oxoacyl-[acyl-carrier-protein] synthase II: AMK58_07400, AMK58_11130.
* 3-Oxostearoyl-[acp] => (3R)-3-Hydroxyoctadecanoyl-[acyl-carrier protein]. 3-Oxostearoyl-[acp] + NADPH + H+ <=> (3R)-3-Hydroxyoctadecanoyl-[acyl-carrier protein] + NADP+ (R07763, EC 1.1.1.100). Catalysed by 3-oxoacyl-[acyl-carrier protein] reductase: AMK58_07390, fabG, AMK58_15980, AMK58_18295, AMK58_18365, AMK58_21185, AMK58_22515, AMK58_22760, AMK58_23680.
* (3R)-3-Hydroxyoctadecanoyl-[acyl-carrier protein] => (2E)-Octadecenoyl-[acp]. (3R)-3-Hydroxyoctadecanoyl-[acyl-carrier protein] <=> (2E)-Octadecenoyl-[acp] + H2O (R07764, EC 2.3.1.-, 4.2.1.-). Catalysed by 3-hydroxyacyl-[acyl-carrier-protein] dehydratase: AMK58_06305.
* (2E)-Octadecenoyl-[acp] => Octadecanoyl-[acyl-carrier protein]. (2E)-Octadecenoyl-[acp] + NADH + H+ <=> Octadecanoyl-[acyl-carrier protein] + NAD+ (R07765, EC 1.3.1.9). Catalysed by enoyl-[acyl-carrier protein] reductase I: AMK58_07105, AMK58_09650; enoyl-[acyl-carrier protein] reductase II: AMK58_21040.

Modules complete in this genome:
* beta-Oxidation, acyl-CoA synthesis (M00086)
* Fatty acid biosynthesis, initiation (M00082)
* Fatty acid biosynthesis, elongation (M00083)
* beta-Oxidation (M00087)
